A KEGG organism pathway
Organism: Synechococcus sp. CC9902 (Prokaryotes > Bacteria > Cyanobacteriota > Synechococcus)
Genes are placed on KEGG's reference pathway by orthology. The organism may not use every step.

[Reaction sequence 1]
(1) Nitrate => Nitrite. Nitrite + H2O + 2 Oxidized ferredoxin <=> Nitrate + 2 Reduced ferredoxin (R00791, EC 1.7.7.2). Catalysed by ferredoxin-nitrate reductase: Syncc9902_2272.
(2) Nitrite => Ammonia. Ammonia + 2 H2O + 6 Oxidized ferredoxin <=> Nitrite + 6 Reduced ferredoxin + 6 H+ (R00790, EC 1.7.7.1). Catalysed by ferredoxin-nitrite reductase: Syncc9902_2284.

The pathway described above: Nitrogen cycle - Synechococcus sp. CC9902
KEGG pathway sye01310
Class: Pathway map

[Modules complete in this genome]
- Assimilatory nitrate reduction, nitrate => ammonia (M00531)
